Transport reactions in Homo sapiens (part 16 of 21)
Subsystem of blankName (saracardoso/Metabolic_Models), a genome-scale metabolic model of Homo sapiens. It holds 4034 reactions and 586 genes.

reaction | equation | compartment | EC | gene rule | PMID
MAR10880: Transport of PheLeuHis, Extracellular | H+ [extracellular] + Phenylalanyl-Leucyl-Histidine [extracellular] -> H+ [cytosol] + Phenylalanyl-Leucyl-Histidine [cytosol] | several | - | SLC15A1 or SLC15A2 | - Closed in the default model.
MAR10881: Transport of PheLysAla, Extracellular | H+ [extracellular] + Phenylalanyl-Lysyl-Alanine [extracellular] -> H+ [cytosol] + Phenylalanyl-Lysyl-Alanine [cytosol] | several | - | SLC15A1 or SLC15A2 | - Closed in the default model.
MAR10882: Transport of PheLysPro, Extracellular | H+ [extracellular] + Phenylalanyl-Lysyl-Proline [extracellular] -> H+ [cytosol] + Phenylalanyl-Lysyl-Proline [cytosol] | several | - | SLC15A1 or SLC15A2 | - Closed in the default model.
MAR10883: Transport of PhePhe, Extracellular | H+ [extracellular] + Phenylalanyl-Phenylalanine [extracellular] -> H+ [cytosol] + Phenylalanyl-Phenylalanine [cytosol] | several | - | SLC15A1 or SLC15A2 | - Closed in the default model.
MAR10884: Transport of PhePheAsn, Extracellular | H+ [extracellular] + Phenylalanyl-Phenylalaninyl-Asparagine [extracellular] -> H+ [cytosol] + Phenylalanyl-Phenylalaninyl-Asparagine [cytosol] | several | - | SLC15A1 or SLC15A2 | - Closed in the default model.
MAR10885: Transport of PhePheThr, Extracellular | H+ [extracellular] + Phenylalanyl-Phenylalaninyl-Threonine [extracellular] -> H+ [cytosol] + Phenylalanyl-Phenylalaninyl-Threonine [cytosol] | several | - | SLC15A1 or SLC15A2 | - Closed in the default model.
MAR10886: Transport of PheProArg, Extracellular | H+ [extracellular] + Phenylalanyl-Prolyl-Arginine [extracellular] -> H+ [cytosol] + Phenylalanyl-Prolyl-Arginine [cytosol] | several | - | SLC15A1 or SLC15A2 | - Closed in the default model.
MAR10887: Transport of PheSerTrp, Extracellular | H+ [extracellular] + Phenylalanyl-Seryl-Tryptophan [extracellular] -> H+ [cytosol] + Phenylalanyl-Seryl-Tryptophan [cytosol] | several | - | SLC15A1 or SLC15A2 | - Closed in the default model.
MAR10888: Transport of PheThrLys, Extracellular | H+ [extracellular] + Phenylalanyl-Threonyl-Lysine [extracellular] -> H+ [cytosol] + Phenylalanyl-Threonyl-Lysine [cytosol] | several | - | SLC15A1 or SLC15A2 | - Closed in the default model.
MAR10889: Transport of PheTrpLeu, Extracellular | H+ [extracellular] + Phenylalanyl-Tryptophanyl-Leucine [extracellular] -> H+ [cytosol] + Phenylalanyl-Tryptophanyl-Leucine [cytosol] | several | - | SLC15A1 or SLC15A2 | - Closed in the default model.
MAR10890: Transport of Phetyr, Extracellular | H+ [extracellular] + Phenylalanyl-Tyrosine [extracellular] -> H+ [cytosol] + Phenylalanyl-Tyrosine [cytosol] | several | - | SLC15A1 or SLC15A2 | - Closed in the default model.
MAR10891: Transport of PhetyrGln, Extracellular | H+ [extracellular] + Phenylalanyl-Tyrosinyl-Glutamine [extracellular] -> H+ [cytosol] + Phenylalanyl-Tyrosinyl-Glutamine [cytosol] | several | - | SLC15A1 or SLC15A2 | - Closed in the default model.
MAR10892: Transport of PhetyrLys, Extracellular | H+ [extracellular] + Phenylalanyl-Tyrosinyl-Lysine [extracellular] -> H+ [cytosol] + Phenylalanyl-Tyrosinyl-Lysine [cytosol] | several | - | SLC15A1 or SLC15A2 | - Closed in the default model.
MAR10893: Transport of ProArgAsp, Extracellular | H+ [extracellular] + Prolyl-Arginyl-Aspartate [extracellular] -> H+ [cytosol] + Prolyl-Arginyl-Aspartate [cytosol] | several | - | SLC15A1 or SLC15A2 | - Closed in the default model.
MAR10894: Transport of ProArgCys, Extracellular | H+ [extracellular] + Prolyl-Arginyl-Cysteine [extracellular] -> H+ [cytosol] + Prolyl-Arginyl-Cysteine [cytosol] | several | - | SLC15A1 or SLC15A2 | - Closed in the default model.
MAR10895: Transport of ProAsnCys, Extracellular | H+ [extracellular] + Prolyl-Asparaginyl-Cysteine [extracellular] -> H+ [cytosol] + Prolyl-Asparaginyl-Cysteine [cytosol] | several | - | SLC15A1 or SLC15A2 | - Closed in the default model.
MAR10896: Transport of ProCys, Extracellular | H+ [extracellular] + Prolyl-Cysteine [extracellular] -> H+ [cytosol] + Prolyl-Cysteine [cytosol] | several | - | SLC15A1 or SLC15A2 | - Closed in the default model.
MAR10897: Transport of ProGlnPro, Extracellular | H+ [extracellular] + Prolyl-Glutaminyl-Proline [extracellular] -> H+ [cytosol] + Prolyl-Glutaminyl-Proline [cytosol] | several | - | SLC15A1 or SLC15A2 | - Closed in the default model.
MAR10898: Transport of ProGluLys, Extracellular | H+ [extracellular] + Prolyl-Glutamatsyl-Lysine [extracellular] -> H+ [cytosol] + Prolyl-Glutamatsyl-Lysine [cytosol] | several | - | SLC15A1 or SLC15A2 | - Closed in the default model.
MAR10899: Transport of ProHis, Extracellular | H+ [extracellular] + Prolyl-Histidine [extracellular] -> H+ [cytosol] + Prolyl-Histidine [cytosol] | several | - | SLC15A1 or SLC15A2 | - Closed in the default model.
MAR10900: Transport of ProHistyr, Extracellular | H+ [extracellular] + Prolyl-Histidyl-Tyrosine [extracellular] -> H+ [cytosol] + Prolyl-Histidyl-Tyrosine [cytosol] | several | - | SLC15A1 or SLC15A2 | - Closed in the default model.
MAR10901: Transport of ProLeuArg, Extracellular | H+ [extracellular] + Prolyl-Leucyl-Arginine [extracellular] -> H+ [cytosol] + Prolyl-Leucyl-Arginine [cytosol] | several | - | SLC15A1 or SLC15A2 | - Closed in the default model.
MAR10902: Transport of ProLysPro, Extracellular | H+ [extracellular] + Prolyl-Lysyl-Proline [extracellular] -> H+ [cytosol] + Prolyl-Lysyl-Proline [cytosol] | several | - | SLC15A1 or SLC15A2 | - Closed in the default model.
MAR10903: Transport of ProPhe, Extracellular | H+ [extracellular] + Prolyl-Phenylalanine [extracellular] -> H+ [cytosol] + Prolyl-Phenylalanine [cytosol] | several | - | SLC15A1 or SLC15A2 | - Closed in the default model.
MAR10904: Transport of ProProArg, Extracellular | H+ [extracellular] + Prolyl-Prolyl-Arginine [extracellular] -> H+ [cytosol] + Prolyl-Prolyl-Arginine [cytosol] | several | - | SLC15A1 or SLC15A2 | - Closed in the default model.
MAR10905: Transport of ProProPro, Extracellular | H+ [extracellular] + Prolyl-Prolyl-Proline [extracellular] -> H+ [cytosol] + Prolyl-Prolyl-Proline [cytosol] | several | - | SLC15A1 or SLC15A2 | - Closed in the default model.
MAR10906: Transport of ProTrpLys, Extracellular | H+ [extracellular] + Prolyl-Tryptophanyl-Lysine [extracellular] -> H+ [cytosol] + Prolyl-Tryptophanyl-Lysine [cytosol] | several | - | SLC15A1 or SLC15A2 | - Closed in the default model.
MAR10907: Transport of ProTrpThr, Extracellular | H+ [extracellular] + Prolyl-Tryptophanyl-Threonine [extracellular] -> H+ [cytosol] + Prolyl-Tryptophanyl-Threonine [cytosol] | several | - | SLC15A1 or SLC15A2 | - Closed in the default model.
MAR10908: Transport of ProValGln, Extracellular | H+ [extracellular] + Prolyl-Valyl-Glutamine [extracellular] -> H+ [cytosol] + Prolyl-Valyl-Glutamine [cytosol] | several | - | SLC15A1 or SLC15A2 | - Closed in the default model.
MAR10909: Transport of SerArgAla, Extracellular | H+ [extracellular] + Seryl-Arginyl-Alanine [extracellular] -> H+ [cytosol] + Seryl-Arginyl-Alanine [cytosol] | several | - | SLC15A1 or SLC15A2 | - Closed in the default model.
MAR10910: Transport of SerArgTrp, Extracellular | H+ [extracellular] + Seryl-Arginyl-Tryptophan [extracellular] -> H+ [cytosol] + Seryl-Arginyl-Tryptophan [cytosol] | several | - | SLC15A1 or SLC15A2 | - Closed in the default model.
MAR10911: Transport of SerCysArg, Extracellular | H+ [extracellular] + Seryl-Cysteinyl-Arginine [extracellular] -> H+ [cytosol] + Seryl-Cysteinyl-Arginine [cytosol] | several | - | SLC15A1 or SLC15A2 | - Closed in the default model.
MAR10912: Transport of SerGlyGlu, Extracellular | H+ [extracellular] + Seryl-Glycyl-Glutamate [extracellular] -> H+ [cytosol] + Seryl-Glycyl-Glutamate [cytosol] | several | - | SLC15A1 or SLC15A2 | - Closed in the default model.
MAR10913: Transport of SerLysHis, Extracellular | H+ [extracellular] + Seryl-Lysyl-Histidine [extracellular] -> H+ [cytosol] + Seryl-Lysyl-Histidine [cytosol] | several | - | SLC15A1 or SLC15A2 | - Closed in the default model.
MAR10914: Transport of SerPheLys, Extracellular | H+ [extracellular] + Seryl-Phenylalanyl-Lysine [extracellular] -> H+ [cytosol] + Seryl-Phenylalanyl-Lysine [cytosol] | several | - | SLC15A1 or SLC15A2 | - Closed in the default model.
MAR10915: Transport of SerTrpHis, Extracellular | H+ [extracellular] + Seryl-Tryptophanyl-Histidine [extracellular] -> H+ [cytosol] + Seryl-Tryptophanyl-Histidine [cytosol] | several | - | SLC15A1 or SLC15A2 | - Closed in the default model.
MAR10916: Transport of ThrArgtyr, Extracellular | H+ [extracellular] + Threonyl-Arginyl-Tyrosine [extracellular] -> H+ [cytosol] + Threonyl-Arginyl-Tyrosine [cytosol] | several | - | SLC15A1 or SLC15A2 | - Closed in the default model.
MAR10917: Transport of ThrAsntyr, Extracellular | H+ [extracellular] + Threonyl-Asparaginyl-Tyrosine [extracellular] -> H+ [cytosol] + Threonyl-Asparaginyl-Tyrosine [cytosol] | several | - | SLC15A1 or SLC15A2 | - Closed in the default model.
MAR10918: Transport of ThrGlnGlu, Extracellular | H+ [extracellular] + Threonyl-Glutaminyl-Glutamate [extracellular] -> H+ [cytosol] + Threonyl-Glutaminyl-Glutamate [cytosol] | several | - | SLC15A1 or SLC15A2 | - Closed in the default model.
MAR10919: Transport of ThrGlntyr, Extracellular | H+ [extracellular] + Threonyl-Glutaminyl-Tyrosine [extracellular] -> H+ [cytosol] + Threonyl-Glutaminyl-Tyrosine [cytosol] | several | - | SLC15A1 or SLC15A2 | - Closed in the default model.
MAR10920: Transport of ThrHisHis, Extracellular | H+ [extracellular] + Threonyl-Histidinyl-Histidine [extracellular] -> H+ [cytosol] + Threonyl-Histidinyl-Histidine [cytosol] | several | - | SLC15A1 or SLC15A2 | - Closed in the default model.
MAR10921: Transport of ThrIleArg, Extracellular | H+ [extracellular] + Threonyl-Isoleucyl-Arginine [extracellular] -> H+ [cytosol] + Threonyl-Isoleucyl-Arginine [cytosol] | several | - | SLC15A1 or SLC15A2 | - Closed in the default model.
MAR10922: Transport of ThrMetArg, Extracellular | H+ [extracellular] + Threonyl-Methionyl-Arginine [extracellular] -> H+ [cytosol] + Threonyl-Methionyl-Arginine [cytosol] | several | - | SLC15A1 or SLC15A2 | - Closed in the default model.
MAR10923: Transport of ThrPheArg, Extracellular | H+ [extracellular] + Threonyl-Phenylalanyl-Arginine [extracellular] -> H+ [cytosol] + Threonyl-Phenylalanyl-Arginine [cytosol] | several | - | SLC15A1 or SLC15A2 | - Closed in the default model.
MAR10924: Transport of ThrSerArg, Extracellular | H+ [extracellular] + Threonyl-Seryl-Arginine [extracellular] -> H+ [cytosol] + Threonyl-Seryl-Arginine [cytosol] | several | - | SLC15A1 or SLC15A2 | - Closed in the default model.
MAR10925: Transport of ThrThrArg, Extracellular | H+ [extracellular] + Threonyl-Threonyl-Arginine [extracellular] -> H+ [cytosol] + Threonyl-Threonyl-Arginine [cytosol] | several | - | SLC15A1 or SLC15A2 | - Closed in the default model.
MAR10926: Transport of ThrtyrMet, Extracellular | H+ [extracellular] + Threonyl-Tyrosyl-Methionine [extracellular] -> H+ [cytosol] + Threonyl-Tyrosyl-Methionine [cytosol] | several | - | SLC15A1 or SLC15A2 | - Closed in the default model.
MAR10927: Transport of TrpAlaPro, Extracellular | H+ [extracellular] + Tryptophanyl-Alanyl-Proline [extracellular] -> H+ [cytosol] + Tryptophanyl-Alanyl-Proline [cytosol] | several | - | SLC15A1 or SLC15A2 | - Closed in the default model.
MAR10928: Transport of TrpArgAla, Extracellular | H+ [extracellular] + Tryptophanyl-Arginyl-Alanine [extracellular] -> H+ [cytosol] + Tryptophanyl-Arginyl-Alanine [cytosol] | several | - | SLC15A1 or SLC15A2 | - Closed in the default model.
MAR10929: Transport of TrpAspAsp, Extracellular | H+ [extracellular] + Tryptophanyl-Aspartyl-Aspartate [extracellular] -> H+ [cytosol] + Tryptophanyl-Aspartyl-Aspartate [cytosol] | several | - | SLC15A1 or SLC15A2 | - Closed in the default model.
MAR10930: Transport of TrpGlnGln, Extracellular | H+ [extracellular] + Tryptophanyl-Glutaminyl-Glutamine [extracellular] -> H+ [cytosol] + Tryptophanyl-Glutaminyl-Glutamine [cytosol] | several | - | SLC15A1 or SLC15A2 | - Closed in the default model.
MAR10931: Transport of TrpGluGly, Extracellular | H+ [extracellular] + Tryptophanyl-Glutamyl-Glycine [extracellular] -> H+ [cytosol] + Tryptophanyl-Glutamyl-Glycine [cytosol] | several | - | SLC15A1 or SLC15A2 | - Closed in the default model.
MAR10932: Transport of TrpGluLeu, Extracellular | H+ [extracellular] + Tryptophanyl-Glutamyl-Leucine [extracellular] -> H+ [cytosol] + Tryptophanyl-Glutamyl-Leucine [cytosol] | several | - | SLC15A1 or SLC15A2 | - Closed in the default model.
MAR10933: Transport of TrpGluPro, Extracellular | H+ [extracellular] + Tryptophanyl-Glutamyl-Proline [extracellular] -> H+ [cytosol] + Tryptophanyl-Glutamyl-Proline [cytosol] | several | - | SLC15A1 or SLC15A2 | - Closed in the default model.
MAR10934: Transport of TrpGlutyr, Extracellular | H+ [extracellular] + Tryptophanyl-Glutamyl-Tyrosine [extracellular] -> H+ [cytosol] + Tryptophanyl-Glutamyl-Tyrosine [cytosol] | several | - | SLC15A1 or SLC15A2 | - Closed in the default model.
MAR10935: Transport of TrpGlyLeu, Extracellular | H+ [extracellular] + Tryptophanyl-Glycyl-Leucine [extracellular] -> H+ [cytosol] + Tryptophanyl-Glycyl-Leucine [cytosol] | several | - | SLC15A1 or SLC15A2 | - Closed in the default model.
MAR10936: Transport of TrpGlyPhe, Extracellular | H+ [extracellular] + Tryptophanyl-Glycyl-Phenylalanine [extracellular] -> H+ [cytosol] + Tryptophanyl-Glycyl-Phenylalanine [cytosol] | several | - | SLC15A1 or SLC15A2 | - Closed in the default model.
MAR10937: Transport of TrpGlyVal, Extracellular | H+ [extracellular] + Tryptophanyl-Glycyl-Valine [extracellular] -> H+ [cytosol] + Tryptophanyl-Glycyl-Valine [cytosol] | several | - | SLC15A1 or SLC15A2 | - Closed in the default model.
MAR10938: Transport of TrpHisMet, Extracellular | H+ [extracellular] + Tryptophanyl-Histidyl-Methionine [extracellular] -> H+ [cytosol] + Tryptophanyl-Histidyl-Methionine [cytosol] | several | - | SLC15A1 or SLC15A2 | - Closed in the default model.
MAR10939: Transport of TrpIleLys, Extracellular | H+ [extracellular] + Tryptophanyl-Isoleucyl-Lysine [extracellular] -> H+ [cytosol] + Tryptophanyl-Isoleucyl-Lysine [cytosol] | several | - | SLC15A1 or SLC15A2 | - Closed in the default model.
MAR10940: Transport of TrpIleTrp, Extracellular | H+ [extracellular] + Tryptophanyl-Isoleucyl-Tryptophan [extracellular] -> H+ [cytosol] + Tryptophanyl-Isoleucyl-Tryptophan [cytosol] | several | - | SLC15A1 or SLC15A2 | - Closed in the default model.
MAR10941: Transport of TrpLeuVal, Extracellular | H+ [extracellular] + Tryptophanyl-Leucyl-Valine [extracellular] -> H+ [cytosol] + Tryptophanyl-Leucyl-Valine [cytosol] | several | - | SLC15A1 or SLC15A2 | - Closed in the default model.
MAR10942: Transport of TrpLys, Extracellular | H+ [extracellular] + Tryptophanyl-Lysine [extracellular] -> H+ [cytosol] + Tryptophanyl-Lysine [cytosol] | several | - | SLC15A1 or SLC15A2 | - Closed in the default model.
MAR10943: Transport of TrpMetArg, Extracellular | H+ [extracellular] + Tryptophanyl-Methionyl-Arginine [extracellular] -> H+ [cytosol] + Tryptophanyl-Methionyl-Arginine [cytosol] | several | - | SLC15A1 or SLC15A2 | - Closed in the default model.
MAR10944: Transport of TrpMetVal, Extracellular | H+ [extracellular] + Tryptophanyl-Methionyl-Valine [extracellular] -> H+ [cytosol] + Tryptophanyl-Methionyl-Valine [cytosol] | several | - | SLC15A1 or SLC15A2 | - Closed in the default model.
MAR10945: Transport of TrpPhe, Extracellular | H+ [extracellular] + Tryptophanyl-Phenylalanine [extracellular] -> H+ [cytosol] + Tryptophanyl-Phenylalanine [cytosol] | several | - | SLC15A1 or SLC15A2 | - Closed in the default model.
MAR10946: Transport of TrpProGly, Extracellular | H+ [extracellular] + Tryptophanyl-Prolyl-Glycine [extracellular] -> H+ [cytosol] + Tryptophanyl-Prolyl-Glycine [cytosol] | several | - | SLC15A1 or SLC15A2 | - Closed in the default model.
MAR10947: Transport of TrpProLeu, Extracellular | H+ [extracellular] + Tryptophanyl-Prolyl-Leucine [extracellular] -> H+ [cytosol] + Tryptophanyl-Prolyl-Leucine [cytosol] | several | - | SLC15A1 or SLC15A2 | - Closed in the default model.
MAR10948: Transport of TrpProVal, Extracellular | H+ [extracellular] + Tryptophanyl-Prolyl-Valine [extracellular] -> H+ [cytosol] + Tryptophanyl-Prolyl-Valine [cytosol] | several | - | SLC15A1 or SLC15A2 | - Closed in the default model.
MAR10949: Transport of TrpSertyr, Extracellular | H+ [extracellular] + Tryptophanyl-Seryl-Tyrosine [extracellular] -> H+ [cytosol] + Tryptophanyl-Seryl-Tyrosine [cytosol] | several | - | SLC15A1 or SLC15A2 | - Closed in the default model.
MAR10950: Transport of TrpThrGlu, Extracellular | H+ [extracellular] + Tryptophanyl-Threonyl-Glutamate [extracellular] -> H+ [cytosol] + Tryptophanyl-Threonyl-Glutamate [cytosol] | several | - | SLC15A1 or SLC15A2 | - Closed in the default model.
MAR10951: Transport of TrpThrIle, Extracellular | H+ [extracellular] + Tryptophanyl-Threonyl-Isoleucine [extracellular] -> H+ [cytosol] + Tryptophanyl-Threonyl-Isoleucine [cytosol] | several | - | SLC15A1 or SLC15A2 | - Closed in the default model.
MAR10952: Transport of TrpThrtyr, Extracellular | H+ [extracellular] + Tryptophanyl-Threonyl-Tyrosine [extracellular] -> H+ [cytosol] + Tryptophanyl-Threonyl-Tyrosine [cytosol] | several | - | SLC15A1 or SLC15A2 | - Closed in the default model.
MAR10953: Transport of TrptyrGln, Extracellular | H+ [extracellular] + Tryptophanyl-Tyrosyl-Glutamine [extracellular] -> H+ [cytosol] + Tryptophanyl-Tyrosyl-Glutamine [cytosol] | several | - | SLC15A1 or SLC15A2 | - Closed in the default model.
MAR10954: Transport of Trptyrtyr, Extracellular | H+ [extracellular] + Tryptophanyl-Tyrosyl-Tyrosine [extracellular] -> H+ [cytosol] + Tryptophanyl-Tyrosyl-Tyrosine [cytosol] | several | - | SLC15A1 or SLC15A2 | - Closed in the default model.
MAR10955: Transport of TrpValAsp, Extracellular | H+ [extracellular] + Tryptophanyl-Valyl-Aspartate [extracellular] -> H+ [cytosol] + Tryptophanyl-Valyl-Aspartate [cytosol] | several | - | SLC15A1 or SLC15A2 | - Closed in the default model.
MAR10956: Transport of TyrAla, Extracellular | H+ [extracellular] + Tyrosyl-Alanine [extracellular] -> H+ [cytosol] + Tyrosyl-Alanine [cytosol] | several | - | SLC15A1 or SLC15A2 | - Closed in the default model.
MAR10957: Transport of TyrAlaPhe, Extracellular | H+ [extracellular] + Tyrosyl-Alaninyl-Phenylalanine [extracellular] -> H+ [cytosol] + Tyrosyl-Alaninyl-Phenylalanine [cytosol] | several | - | SLC15A1 or SLC15A2 | - Closed in the default model.
MAR10958: Transport of TyrArgGlu, Extracellular | H+ [extracellular] + Tyrosyl-Arginyl-Glutamate [extracellular] -> H+ [cytosol] + Tyrosyl-Arginyl-Glutamate [cytosol] | several | - | SLC15A1 or SLC15A2 | - Closed in the default model.
MAR10959: Transport of TyrArgSer, Extracellular | H+ [extracellular] + Tyrosyl-Arginyl-Serine [extracellular] -> H+ [cytosol] + Tyrosyl-Arginyl-Serine [cytosol] | several | - | SLC15A1 or SLC15A2 | - Closed in the default model.
MAR10960: Transport of TyrAspArg, Extracellular | H+ [extracellular] + Tyrosyl-Aspartyl-Arginine [extracellular] -> H+ [cytosol] + Tyrosyl-Aspartyl-Arginine [cytosol] | several | - | SLC15A1 or SLC15A2 | - Closed in the default model.
MAR10961: Transport of TyrCysGly, Extracellular | H+ [extracellular] + Tyrosyl-Cysteinyl-Glycine [extracellular] -> H+ [cytosol] + Tyrosyl-Cysteinyl-Glycine [cytosol] | several | - | SLC15A1 or SLC15A2 | - Closed in the default model.
MAR10962: Transport of TyrCysThr, Extracellular | H+ [extracellular] + Tyrosyl-Cysteinyl-Threonine [extracellular] -> H+ [cytosol] + Tyrosyl-Cysteinyl-Threonine [cytosol] | several | - | SLC15A1 or SLC15A2 | - Closed in the default model.
MAR10963: Transport of TyrGlu, Extracellular | H+ [extracellular] + Tyrosyl-Glutamate [extracellular] -> H+ [cytosol] + Tyrosyl-Glutamate [cytosol] | several | - | SLC15A1 or SLC15A2 | - Closed in the default model.
MAR10964: Transport of TyrLeuArg, Extracellular | H+ [extracellular] + Tyrosyl-Leucyl-Arginine [extracellular] -> H+ [cytosol] + Tyrosyl-Leucyl-Arginine [cytosol] | several | - | SLC15A1 or SLC15A2 | - Closed in the default model.
MAR10965: Transport of TyrPhetyr, Extracellular | H+ [extracellular] + Tyrosyl-Phenylalanyl-Tyrosine [extracellular] -> H+ [cytosol] + Tyrosyl-Phenylalanyl-Tyrosine [cytosol] | several | - | SLC15A1 or SLC15A2 | - Closed in the default model.
MAR10966: Transport of TyrThr, Extracellular | H+ [extracellular] + Tyrosyl-Threonine [extracellular] -> H+ [cytosol] + Tyrosyl-Threonine [cytosol] | several | - | SLC15A1 or SLC15A2 | - Closed in the default model.
MAR10967: Transport of TyrTrpPhe, Extracellular | H+ [extracellular] + Tyrosyl-Tryptophanyl-Phenylalanine [extracellular] -> H+ [cytosol] + Tyrosyl-Tryptophanyl-Phenylalanine [cytosol] | several | - | SLC15A1 or SLC15A2 | - Closed in the default model.
MAR10968: Transport of Tyrtyr, Extracellular | H+ [extracellular] + Tyrosyl-Tyrosine [extracellular] -> H+ [cytosol] + Tyrosyl-Tyrosine [cytosol] | several | - | SLC15A1 or SLC15A2 | - Closed in the default model.
MAR10969: Transport of TyrValMet, Extracellular | H+ [extracellular] + Tyrosyl-Valyl-Methionine [extracellular] -> H+ [cytosol] + Tyrosyl-Valyl-Methionine [cytosol] | several | - | SLC15A1 or SLC15A2 | - Closed in the default model.
MAR10970: Transport of ValArgGly, Extracellular | H+ [extracellular] + Valyl-Arginyl-Glycine [extracellular] -> H+ [cytosol] + Valyl-Arginyl-Glycine [cytosol] | several | - | SLC15A1 or SLC15A2 | - Closed in the default model.
MAR10971: Transport of ValHisAsn, Extracellular | H+ [extracellular] + Valyl-Histidyl-Asparagine [extracellular] -> H+ [cytosol] + Valyl-Histidyl-Asparagine [cytosol] | several | - | SLC15A1 or SLC15A2 | - Closed in the default model.
MAR10972: Transport of ValLeuPhe, Extracellular | H+ [extracellular] + Valyl-Leucyl-Phenylalanine [extracellular] -> H+ [cytosol] + Valyl-Leucyl-Phenylalanine [cytosol] | several | - | SLC15A1 or SLC15A2 | - Closed in the default model.
MAR10973: Transport of ValLystyr, Extracellular | H+ [extracellular] + Valyl-Lysyl-Tyrosine [extracellular] -> H+ [cytosol] + Valyl-Lysyl-Tyrosine [cytosol] | several | - | SLC15A1 or SLC15A2 | - Closed in the default model.
MAR10974: Transport of ValPheArg, Extracellular | H+ [extracellular] + Valyl-Phenylalanyl-Arginine [extracellular] -> H+ [cytosol] + Valyl-Phenylalanyl-Arginine [cytosol] | several | - | SLC15A1 or SLC15A2 | - Closed in the default model.
MAR10975: Transport of ValProTrp, Extracellular | H+ [extracellular] + Valyl-Prolyl-Tryptophan [extracellular] -> H+ [cytosol] + Valyl-Prolyl-Tryptophan [cytosol] | several | - | SLC15A1 or SLC15A2 | - Closed in the default model.
MAR10976: Transport of ValSerArg, Extracellular | H+ [extracellular] + Valyl-Seryl-Arginine [extracellular] -> H+ [cytosol] + Valyl-Seryl-Arginine [cytosol] | several | - | SLC15A1 or SLC15A2 | - Closed in the default model.
MAR10977: Transport of ValTrpPhe, Extracellular | H+ [extracellular] + Valyl-Tryptophanyl-Phenylalanine [extracellular] -> H+ [cytosol] + Valyl-Tryptophanyl-Phenylalanine [cytosol] | several | - | SLC15A1 or SLC15A2 | - Closed in the default model.
MAR10978: Transport of ValTrpVal, Extracellular | H+ [extracellular] + Valyl-Tryptophanyl-Valine [extracellular] -> H+ [cytosol] + Valyl-Tryptophanyl-Valine [cytosol] | several | - | SLC15A1 or SLC15A2 | - Closed in the default model.
MAR10979: Transport of ValVal, Extracellular | H+ [extracellular] + Valyl-Valine [extracellular] -> H+ [cytosol] + Valyl-Valine [cytosol] | several | - | SLC15A1 or SLC15A2 | - Closed in the default model.
MAR10980: Transport of TrpGlyAsp, Extracellular | H+ [extracellular] + Tryptophanyl-Glycyl-Aspartate [extracellular] -> H+ [cytosol] + Tryptophanyl-Glycyl-Aspartate [cytosol] | several | - | SLC15A1 or SLC15A2 | - Closed in the default model.
MAR11227: Transport of 1-Gamma-Linolenoyl-Cholesterol, Cholesterol-Ester (18:3, Delta 6, 9, 12) | 1-Gamma-Linolenoyl-Cholesterol, Cholesterol-Ester (18:3, Delta 6, 9, 12) [extracellular] <-> 1-Gamma-Linolenoyl-Cholesterol, Cholesterol-Ester (18:3, Delta 6, 9, 12) [cytosol] | several | - | - | -
MAR11282: Intracellular Transport of 1-Gamma-Linolenoyl-Cholesterol, Cholesterol-Ester (18:3, Delta 6, 9, 12) | 1-Gamma-Linolenoyl-Cholesterol, Cholesterol-Ester (18:3, Delta 6, 9, 12) [cytosol] <-> 1-Gamma-Linolenoyl-Cholesterol, Cholesterol-Ester (18:3, Delta 6, 9, 12) [lysosome] | several | - | - | -
MAR11228: Transport of 1-Gamma-Linolenoyl-Cholesterol, Cholesterol-Ester (18:2, Delta 9, 12) | 1-Linoleoyl-Cholesterol, Cholesterol-Ester (18:2, Delta 9, 12) [extracellular] <-> 1-Linoleoyl-Cholesterol, Cholesterol-Ester (18:2, Delta 9, 12) [cytosol] | several | - | - | -
MAR11283: Intracellular Transport of 1-Linoleoyl-Cholesterol, Cholesterol-Ester (18:2, Delta 9, 12) | 1-Linoleoyl-Cholesterol, Cholesterol-Ester (18:2, Delta 9, 12) [cytosol] <-> 1-Linoleoyl-Cholesterol, Cholesterol-Ester (18:2, Delta 9, 12) [lysosome] | several | - | - | -
MAR11229: Transport of 1-Vaccenoyl-Cholesterol, Cholesterol-Ester (18:1, Delta 11) | 1-Vaccenoyl-Cholesterol, Cholesterol-Ester (18:1, Delta 11) [extracellular] <-> 1-Vaccenoyl-Cholesterol, Cholesterol-Ester (18:1, Delta 11) [cytosol] | several | - | - | -
MAR11284: Intracellular Transport of 1-Vaccenoyl-Cholesterol, Cholesterol-Ester (18:1, Delta 11) | 1-Vaccenoyl-Cholesterol, Cholesterol-Ester (18:1, Delta 11) [cytosol] <-> 1-Vaccenoyl-Cholesterol, Cholesterol-Ester (18:1, Delta 11) [lysosome] | several | - | - | -
MAR11230: Transport of 1-Timnodnoyl-Cholesterol, Cholesterol-Ester (20:5, Delta 5, 8, 11, 14, 17) | 1-Timnodnoyl-Cholesterol, Cholesterol-Ester (20:5, Delta 5,8,11,14,17) [extracellular] <-> 1-Timnodnoyl-Cholesterol, Cholesterol-Ester (20:5, Delta 5,8,11,14,17) [cytosol] | several | - | - | -
MAR11285: Intracellular Transport of 1-Timnodnoyl-Cholesterol, Cholesterol-Ester (20:5, Delta 5, 8, 11, 14, 17) | 1-Timnodnoyl-Cholesterol, Cholesterol-Ester (20:5, Delta 5,8,11,14,17) [cytosol] <-> 1-Timnodnoyl-Cholesterol, Cholesterol-Ester (20:5, Delta 5,8,11,14,17) [lysosome] | several | - | - | -
MAR11231: Transport of Cholesteryl Arachidonate, Cholesterol-Ester (20:4, Delta 5, 8, 11, 14) | Cholesteryl Arachidonate, Cholesterol-Ester (20:4, Delta 5,8,11,14) [extracellular] <-> Cholesteryl Arachidonate, Cholesterol-Ester (20:4, Delta 5,8,11,14) [cytosol] | several | - | - | -
MAR11286: Intracellular Transport of Cholesteryl Arachidonate, Cholesterol-Ester (20:4, Delta 5, 8, 11, 14) | Cholesteryl Arachidonate, Cholesterol-Ester (20:4, Delta 5,8,11,14) [cytosol] <-> Cholesteryl Arachidonate, Cholesterol-Ester (20:4, Delta 5,8,11,14) [lysosome] | several | - | - | -
MAR11232: Transport of Cholesteryl Docosahexanoate, Cholesterol-Ester (22:6, Delta 4, 7, 10, 13, 16, 19) | Cholesteryl Docosahexanoate, Cholesterol-Ester (22:6, Delta 4,7,10,13,16,19) [extracellular] <-> Cholesteryl Docosahexanoate, Cholesterol-Ester (22:6, Delta 4,7,10,13,16,19) [cytosol] | several | - | - | -
MAR11287: Intracellular Transport of Cholesteryl Docosahexanoate, Cholesterol-Ester (22:6, Delta 4, 7, 10, 13, 16, 19) | Cholesteryl Docosahexanoate, Cholesterol-Ester (22:6, Delta 4,7,10,13,16,19) [cytosol] <-> Cholesteryl Docosahexanoate, Cholesterol-Ester (22:6, Delta 4,7,10,13,16,19) [lysosome] | several | - | - | -
MAR11237: Transport of 3-Hydroxy Butyryl Carnitine | 3-Hydroxy Butyryl Carnitine [extracellular] <-> 3-Hydroxy Butyryl Carnitine [cytosol] | several | - | - | -
MAR11238: Transport of 3-Hydroxydodecanoylcarnitine | 3-Hydroxydodecanoylcarnitine [extracellular] <-> 3-Hydroxydodecanoylcarnitine [cytosol] | several | - | - | -
MAR11239: Transport of 3-Hydroxydecanoylcarnitine | 3-Hydroxydecanoylcarnitine [extracellular] <-> 3-Hydroxydecanoylcarnitine [cytosol] | several | - | - | -
MAR11240: Transport of 3-Hydroxyhexadecenoylcarnitine | 3-Hydroxyhexadecenoylcarnitine [extracellular] -> 3-Hydroxyhexadecenoylcarnitine [cytosol] | several | - | - | - Closed in the default model.
MAR11241: Transport of 3-Hydroxyhexadecanoylcarnitine | 3-Hydroxyhexadecanoylcarnitine [extracellular] <-> 3-Hydroxyhexadecanoylcarnitine [cytosol] | several | - | - | -
MAR11242: Transport of 3-Hydroxy-Isovaleryl Carnitine | 3-Hydroxy-Isovaleryl Carnitine [extracellular] <-> 3-Hydroxy-Isovaleryl Carnitine [cytosol] | several | - | - | -
MAR11243: Transport of 3-Hydroxyoctadecadienoylcarnitine | 3-Hydroxyoctadecadienoylcarnitine [extracellular] <-> 3-Hydroxyoctadecadienoylcarnitine [cytosol] | several | - | - | -
MAR11244: Transport of 3-Hydroxyoctadecanoyl Carnitine | 3-Hydroxyoctadecanoyl Carnitine [extracellular] <-> 3-Hydroxyoctadecanoyl Carnitine [cytosol] | several | - | - | -
MAR11245: Transport of 3-Hydroxy-Octadecenoyl Carnitine | 3-Hydroxy-Octadecenoyl Carnitine [extracellular] -> 3-Hydroxy-Octadecenoyl Carnitine [cytosol] | several | - | - | - Closed in the default model.
MAR11246: Transport of 3-Hydroxy-Tetradecanoyl Carnitine | 3-Hydroxy-Tetradecanoyl Carnitine [extracellular] <-> 3-Hydroxy-Tetradecanoyl Carnitine [cytosol] | several | - | - | -
MAR11247: Transport of 3-Hydroxy Tetradecenoyl-7-Carnitine | 3-Hydroxy Tetradecenoyl-7-Carnitine [extracellular] <-> 3-Hydroxy Tetradecenoyl-7-Carnitine [cytosol] | several | - | - | -
MAR11248: Transport of 3-Hydroxy Trans7, 10-Hexadecadienoyl Carnitine | 3-Hydroxy Trans7,10-Hexadecadienoyl Carnitine [extracellular] <-> 3-Hydroxy Trans7,10-Hexadecadienoyl Carnitine [cytosol] | several | - | - | -
MAR11249: Transport of 3-Hydroxy Trans5, 8Tetradecadienoyl Carnitine | 3-Hydroxy Trans5,8Tetradecadienoyl Carnitine [extracellular] <-> 3-Hydroxy Trans5,8Tetradecadienoyl Carnitine [cytosol] | several | - | - | -
MAR11251: Transport of Decenoyl Carnitine | Decenoyl Carnitine [extracellular] -> Decenoyl Carnitine [cytosol] | several | - | - | - Closed in the default model.
MAR11252: Transport of Decanoyl Carnitine | Decanoyl Carnitine [extracellular] <-> Decanoyl Carnitine [cytosol] | several | - | - | -
MAR11253: Transport of Sebacoyl Carnitine | Sebacoyl Carnitine [extracellular] -> Sebacoyl Carnitine [cytosol] | several | - | - | - Closed in the default model.
MAR11254: Transport of Dodecanedioyl Carnitine | Dodecanedioyl Carnitine [extracellular] <-> Dodecanedioyl Carnitine [cytosol] | several | - | - | -
MAR11255: Transport of Hexadecanedioic Acid Mono-L-Carnitine Ester | Hexadecanedioic Acid Mono-L-Carnitine Ester [extracellular] <-> Hexadecanedioic Acid Mono-L-Carnitine Ester [cytosol] | several | - | - | -
MAR11256: Transport of Malonyl Carnitine | Malonyl Carnitine [extracellular] -> Malonyl Carnitine [cytosol] | several | - | - | - Closed in the default model.
MAR11258: Transport of Succinyl Carnitine | Succinyl Carnitine [extracellular] -> Succinyl Carnitine [cytosol] | several | - | - | - Closed in the default model.
MAR11259: Transport of Tiglyl Carnitine | Tiglyl Carnitine [extracellular] -> Tiglyl Carnitine [cytosol] | several | - | - | - Closed in the default model.
MAR11260: Transport of Glutaryl Carnitine | Glutaryl Carnitine [extracellular] <-> Glutaryl Carnitine [cytosol] | several | - | - | -
MAR11262: Transport of Adipoyl Carnitine | Adipoyl Carnitine [extracellular] -> Adipoyl Carnitine [cytosol] | several | - | - | - Closed in the default model.
MAR11263: Transport of Octenoyl Carnitine | Octenoyl Carnitine [extracellular] -> Octenoyl Carnitine [cytosol] | several | - | - | - Closed in the default model.
MAR11264: Transport of Octanoyl Carnitine | L-octanoylcarnitine [extracellular] -> L-octanoylcarnitine [cytosol] | several | - | - | - Closed in the default model.
MAR11265: Transport of Suberyl Carnitine | Suberyl Carnitine [extracellular] -> Suberyl Carnitine [cytosol] | several | - | - | - Closed in the default model.
MAR11266: Transport of Lauroyl Carnitine | Lauroyl Carnitine [extracellular] -> Lauroyl Carnitine [cytosol] | several | - | - | - Closed in the default model.
MAR11267: Transport of Dodecenoyl Carnitine | Dodecenoyl Carnitine [extracellular] -> Dodecenoyl Carnitine [cytosol] | several | - | - | - Closed in the default model.
MAR11268: Transport of Decadienoyl Carnitine | Decadienoyl Carnitine [extracellular] -> Decadienoyl Carnitine [cytosol] | several | - | - | - Closed in the default model.
MAR11271: Transport of Isovaleryl Carnitine | Isovaleryl Carnitine [extracellular] <-> Isovaleryl Carnitine [cytosol] | several | - | - | -
MAR11278: Transport of Tetradecadienoyl Carnitine | Tetradecadienoyl Carnitine [extracellular] -> Tetradecadienoyl Carnitine [cytosol] | several | - | - | - Closed in the default model.
MAR11279: Transport of Tetradecenoyl Carnitine | Tetradecenoyl Carnitine [extracellular] -> Tetradecenoyl Carnitine [cytosol] | several | - | - | - Closed in the default model.
MAR11288: Intracellular Transport for Benzoyl-Glycine | hippurate [mitochondria] <-> hippurate [cytosol] | several | - | - | -
MAR09930: Transport of Hippurate (Benzoylglycine), Extracellular | hippurate [cytosol] <-> hippurate [extracellular] | several | - | - | -
MAR11289: Transport of Phenylacetylglycine, Mitochondrial | phenylacetylglycine [mitochondria] -> phenylacetylglycine [cytosol] | several | - | - | - Closed in the default model.
MAR08798: Transport of phenylacetylglycine | phenylacetylglycine [cytosol] -> phenylacetylglycine [extracellular] | several | - | - | 19072164 Closed in the default model.
MAR11290: Transport of Hexanoate (N-C6:0), Mitochondrial | Hexanoate (N-C6:0) [mitochondria] -> Hexanoate (N-C6:0) [cytosol] | several | - | - | - Closed in the default model.
MAR11292: Transport of Hexanoate (N-C6:0), Extracellular | Hexanoate (N-C6:0) [cytosol] -> Hexanoate (N-C6:0) [extracellular] | several | - | - | - Closed in the default model.
MAR11291: Transport of Hexanoate (N-C6:0), Peroxisome | Hexanoate (N-C6:0) [peroxisome] -> Hexanoate (N-C6:0) [cytosol] | several | - | - | - Closed in the default model.
MAR11296: Intracellular Transport of Pacald | phenylacetaldehyde [cytosol] -> phenylacetaldehyde [mitochondria] | several | - | - | - Closed in the default model.
MAR11300: Transport of Homocystine | L-Homocystine [cytosol] <-> L-Homocystine [extracellular] | several | - | - | -
MAR11306: 3-Methoxytyramine Secretion via Secretory Vesicle (ATP Driven) | 3 3-methoxytyramine [cytosol] + 2 ATP [cytosol] + 2 H2O [cytosol] -> 2 ADP [cytosol] + 2 H+ [cytosol] + 2 Pi [cytosol] + 3 3-methoxytyramine [extracellular] | several | - | - | 21749716
MAR11313: Homocysteine Transport, Extracellular | homocysteine [extracellular] <-> homocysteine [cytosol] | several | - | - | 21749716
MAR11318: Proton Diffusion | H+ [extracellular] -> H+ [cytosol] | several | - | - | 21749716 Closed in the default model.
MAR11319: Thiamine Monophosphate Transport (Passive - Red Blood Cell) | thiamin-P [extracellular] -> thiamin-P [cytosol] | several | - | - | 21749716 Closed in the default model.
MAR11324: Core4 (Mucin O-Glycan) Export | core 4 [Golgi apparatus] -> core 4 [extracellular] | several | - | - | 25901891
MAR11325: Core5 (Mucin O-Glycan) Export | core 5 [Golgi apparatus] -> core 5 [extracellular] | several | - | - | 25901891 Closed in the default model.
MAR11326: Core7 (Mucin O-Glycan) Export | core 7 [Golgi apparatus] -> core 7 [extracellular] | several | - | - | 25901891 Closed in the default model.
MAR11327: Core8 (Mucin O-Glycan) Export | core 8 [Golgi apparatus] -> core 8 [extracellular] | several | - | - | 25901891 Closed in the default model.
MAR11328: Dst_Antigen (Mucin O-Glycan) Export | disialyl-T antigen [Golgi apparatus] -> disialyl-T antigen [extracellular] | several | - | - | 25901891
MAR11334: De-Fuc Form of Pa6 (W/O Peptide Linkage) Transport, Lysosome to Extracellular | de-Fuc form of PA6 (wo peptide linkage) [extracellular] <-> de-Fuc form of PA6 (wo peptide linkage) [cytosol] | several | - | - | 25901891
MAR11335: Stn_Antigen (Mucin O-Glycan) Export | sialyl-Tn antigen [Golgi apparatus] -> sialyl-Tn antigen [extracellular] | several | - | - | 25901891
MAR11354: Transport of F1Alpha, Lysosomal | F1alpha [extracellular] <-> F1alpha [lysosome] | several | 6.2.1.2 | - | -
MAR11355: Transport of F1Alpha, Golgi Apparatus | F1alpha [extracellular] <-> F1alpha [Golgi apparatus] | several | - | - | -
MAR08259 | F1alpha [Golgi apparatus] -> F1alpha [lysosome] | several | - | - | - Closed in the default model.
MAR11356: Transport of gncore  1, Golgi Apparatus | glcnac-alpha-1,4-core 1 [Golgi apparatus] -> glcnac-alpha-1,4-core 1 [cytosol] | several | - | - | - Closed in the default model.
MAR11298: Extracellular Transport of gncore  1 | glcnac-alpha-1,4-core 1 [cytosol] -> glcnac-alpha-1,4-core 1 [extracellular] | several | - | - | - Closed in the default model.
MAR11357: Transport of 3-(4-Hydroxyphenyl)Lactate, Mitochondrial | 4-hydroxyphenyllactate [cytosol] + H+ [cytosol] <-> H+ [mitochondria] + 4-hydroxyphenyllactate [mitochondria] | several | - | - | -